Reactions with no subsystem in an organism or community that the file does not name (part 3 of 3)
Subsystem of Model Exported from COBRA Toolbox (emilpaulitz/PCM), a genome-scale metabolic model of an organism or community that the file does not name. It holds 679 reactions and 532 genes.

364. usage_prot_G01041
   prot_pool => prot_G01041  (chloroplast)
   Genes: ATShahdara_4G27870

365. usage_prot_G01044
   prot_pool => prot_G01044  (chloroplast)
   Genes: ATShahdara_4G28970

366. usage_prot_G01047
   prot_pool => prot_G01047  (chloroplast)
   Genes: ATShahdara_4G34380

367. usage_prot_G01050
   prot_pool => prot_G01050  (chloroplast)
   Genes: ATShahdara_4G41800

368. usage_prot_G01051
   prot_pool => prot_G01051  (chloroplast)
   Genes: ATShahdara_4G41400

369. usage_prot_G01054
   prot_pool => prot_G01054  (chloroplast)
   Genes: ATShahdara_4G40470

370. usage_prot_G01058
   prot_pool => prot_G01058  (chloroplast)
   Genes: ATShahdara_4G41230

371. usage_prot_G01059
   prot_pool => prot_G01059  (chloroplast)
   Genes: ATShahdara_4G13510

372. usage_prot_G01068
   prot_pool => prot_G01068  (chloroplast)
   Genes: ATShahdara_4G22730

373. usage_prot_G01071
   prot_pool => prot_G01071  (chloroplast)
   Genes: ATShahdara_4G33840

374. usage_prot_G01077
   prot_pool => prot_G01077  (chloroplast)
   Genes: ATShahdara_4G15950

375. usage_prot_G01080
   prot_pool => prot_G01080  (chloroplast)
   Genes: ATShahdara_4G14720

376. usage_prot_G01081
   prot_pool => prot_G01081  (chloroplast)
   Genes: ATShahdara_4G31530

377. usage_prot_G01083
   prot_pool => prot_G01083  (chloroplast)
   Genes: ATShahdara_4G31980

378. usage_prot_G01096
   prot_pool => prot_G01096  (chloroplast)
   Genes: ATShahdara_4G43760

379. usage_prot_G01098
   prot_pool => prot_G01098  (chloroplast)
   Genes: ATShahdara_4G38910

380. usage_prot_G01111
   prot_pool => prot_G01111  (chloroplast)
   Genes: ATShahdara_4G36810

381. usage_prot_G01112
   prot_pool => prot_G01112  (chloroplast)
   Genes: ATShahdara_4G31750

382. usage_prot_G01116
   prot_pool => prot_G01116  (chloroplast)
   Genes: ATShahdara_4G10560

383. usage_prot_G01120
   prot_pool => prot_G01120  (chloroplast)
   Genes: ATShahdara_4G25640

384. usage_prot_G01127
   prot_pool => prot_G01127  (chloroplast)
   Genes: ATShahdara_4G40660

385. usage_prot_G01130
   prot_pool => prot_G01130  (chloroplast)
   Genes: ATShahdara_4G20330

386. usage_prot_G01132
   prot_pool => prot_G01132  (chloroplast)
   Genes: ATShahdara_4G19740

387. usage_prot_G01136
   prot_pool => prot_G01136  (chloroplast)
   Genes: ATShahdara_4G21680

388. usage_prot_G01140
   prot_pool => prot_G01140  (chloroplast)
   Genes: ATShahdara_4G44880

389. usage_prot_G01141
   prot_pool => prot_G01141  (chloroplast)
   Genes: ATShahdara_4G42630

390. usage_prot_G01155
   prot_pool => prot_G01155  (chloroplast)
   Genes: ATShahdara_4G18660

391. usage_prot_G01157
   prot_pool => prot_G01157  (chloroplast)
   Genes: ATShahdara_4G11820

392. usage_prot_G01158
   prot_pool => prot_G01158  (chloroplast)
   Genes: ATShahdara_4G21990

393. usage_prot_G01159
   prot_pool => prot_G01159  (chloroplast)
   Genes: ATShahdara_4G43360

394. usage_prot_G01164
   prot_pool => prot_G01164  (chloroplast)
   Genes: ATShahdara_4G13440

395. usage_prot_G01165
   prot_pool => prot_G01165  (chloroplast)
   Genes: ATShahdara_4G21140

396. usage_prot_G01179
   prot_pool => prot_G01179  (chloroplast)
   Genes: ATShahdara_4G13000

397. usage_prot_G01189
   prot_pool => prot_G01189  (chloroplast)
   Genes: ATShahdara_4G28200

398. usage_prot_G01191
   prot_pool => prot_G01191  (chloroplast)
   Genes: ATShahdara_4G37530

399. usage_prot_G01192
   prot_pool => prot_G01192  (chloroplast)
   Genes: ATShahdara_4G35780

400. usage_prot_G01196
   prot_pool => prot_G01196  (chloroplast)
   Genes: ATShahdara_4G46610

401. usage_prot_G01198
   prot_pool => prot_G01198  (chloroplast)
   Genes: ATShahdara_4G14120

402. usage_prot_G01203
   prot_pool => prot_G01203  (chloroplast)
   Genes: ATShahdara_4G26820

403. usage_prot_G01207
   prot_pool => prot_G01207  (chloroplast)
   Genes: ATShahdara_4G30060

404. usage_prot_G01208
   prot_pool => prot_G01208  (chloroplast)
   Genes: ATShahdara_4G25390

405. usage_prot_G01212
   prot_pool => prot_G01212  (chloroplast)
   Genes: ATShahdara_5G14330

406. usage_prot_G01222
   prot_pool => prot_G01222  (chloroplast)
   Genes: ATShahdara_5G53570

407. usage_prot_G01229
   prot_pool => prot_G01229  (chloroplast)
   Genes: ATShahdara_5G13670

408. usage_prot_G01231
   prot_pool => prot_G01231  (chloroplast)
   Genes: ATShahdara_5G22570

409. usage_prot_G01232
   prot_pool => prot_G01232  (chloroplast)
   Genes: ATShahdara_5G64730

410. usage_prot_G01237
   prot_pool => prot_G01237  (chloroplast)
   Genes: ATShahdara_5G51410

411. usage_prot_G01238
   prot_pool => prot_G01238  (chloroplast)
   Genes: ATShahdara_5G20960

412. usage_prot_G01239
   prot_pool => prot_G01239  (chloroplast)
   Genes: ATShahdara_5G21120

413. usage_prot_G01243
   prot_pool => prot_G01243  (chloroplast)
   Genes: ATShahdara_5G60000

414. usage_prot_G01247
   prot_pool => prot_G01247  (chloroplast)
   Genes: ATShahdara_5G20950

415. usage_prot_G01257
   prot_pool => prot_G01257  (chloroplast)
   Genes: ATShahdara_5G31210

416. usage_prot_G01260
   prot_pool => prot_G01260  (chloroplast)
   Genes: ATShahdara_5G28470

417. usage_prot_G01266
   prot_pool => prot_G01266  (chloroplast)
   Genes: ATShahdara_5G61310

418. usage_prot_G01268
   prot_pool => prot_G01268  (chloroplast)
   Genes: ATShahdara_5G57010

419. usage_prot_G01270
   prot_pool => prot_G01270  (chloroplast)
   Genes: ATShahdara_5G35680

420. usage_prot_G01274
   prot_pool => prot_G01274  (chloroplast)
   Genes: ATShahdara_5G36600

421. usage_prot_G01284
   prot_pool => prot_G01284  (chloroplast)
   Genes: ATShahdara_5G21450

422. usage_prot_G01288
   prot_pool => prot_G01288  (chloroplast)
   Genes: ATShahdara_5G16960

423. usage_prot_G01291
   prot_pool => prot_G01291  (chloroplast)
   Genes: ATShahdara_5G12990

424. usage_prot_G01293
   prot_pool => prot_G01293  (chloroplast)
   Genes: ATShahdara_5G24140

425. usage_prot_G01294
   prot_pool => prot_G01294  (chloroplast)
   Genes: ATShahdara_5G10220

426. usage_prot_G01303
   prot_pool => prot_G01303  (chloroplast)
   Genes: ATShahdara_5G35590

427. usage_prot_G01309
   prot_pool => prot_G01309  (chloroplast)
   Genes: ATShahdara_5G25640

428. usage_prot_G01312
   prot_pool => prot_G01312  (chloroplast)
   Genes: ATShahdara_5G50650

429. usage_prot_G01316
   prot_pool => prot_G01316  (chloroplast)
   Genes: ATShahdara_5G42880

430. usage_prot_G01321
   prot_pool => prot_G01321  (chloroplast)
   Genes: ATShahdara_5G24910

431. usage_prot_G01323
   prot_pool => prot_G01323  (chloroplast)
   Genes: ATShahdara_5G55680

432. usage_prot_G01329
   prot_pool => prot_G01329  (chloroplast)
   Genes: ATShahdara_5G21240

433. usage_prot_G01335
   prot_pool => prot_G01335  (chloroplast)
   Genes: ATShahdara_5G26270

434. usage_prot_G01337
   prot_pool => prot_G01337  (chloroplast)
   Genes: ATShahdara_5G31070

435. usage_prot_G01346
   prot_pool => prot_G01346  (chloroplast)
   Genes: ATShahdara_5G29760

436. usage_prot_G01347
   prot_pool => prot_G01347  (chloroplast)
   Genes: ATShahdara_5G56930

437. usage_prot_G01359
   prot_pool => prot_G01359  (chloroplast)
   Genes: ATShahdara_5G26830

438. usage_prot_G01364
   prot_pool => prot_G01364  (chloroplast)
   Genes: ATShahdara_5G65580

439. usage_prot_G01366
   prot_pool => prot_G01366  (chloroplast)
   Genes: ATShahdara_5G36050

440. usage_prot_G01377
   prot_pool => prot_G01377  (chloroplast)
   Genes: ATShahdara_5G63350

441. usage_prot_G01380
   prot_pool => prot_G01380  (chloroplast)
   Genes: ATShahdara_5G45390

442. usage_prot_G01382
   prot_pool => prot_G01382  (chloroplast)
   Genes: ATShahdara_5G52290

443. usage_prot_G01386
   prot_pool => prot_G01386  (chloroplast)
   Genes: ATShahdara_5G14320

444. usage_prot_G01398
   prot_pool => prot_G01398  (chloroplast)
   Genes: ATShahdara_5G41770

445. usage_prot_G01411
   prot_pool => prot_G01411  (chloroplast)
   Genes: ATShahdara_5G61810

446. usage_prot_G01413
   prot_pool => prot_G01413  (chloroplast)
   Genes: ATShahdara_5G49200

447. usage_prot_G01416
   prot_pool => prot_G01416  (chloroplast)
   Genes: ATShahdara_5G45060

448. usage_prot_G01421
   prot_pool => prot_G01421  (chloroplast)
   Genes: ATShahdara_5G20080

449. usage_prot_G01423
   prot_pool => prot_G01423  (chloroplast)
   Genes: ATShahdara_5G62500

450. usage_prot_G01424
   prot_pool => prot_G01424  (chloroplast)
   Genes: ATShahdara_5G17960

451. usage_prot_G01433
   prot_pool => prot_G01433  (chloroplast)
   Genes: ATShahdara_5G62030

452. usage_prot_G01435
   prot_pool => prot_G01435  (chloroplast)
   Genes: ATShahdara_5G17440

453. usage_prot_G01439
   prot_pool => prot_G01439  (chloroplast)
   Genes: ATShahdara_5G23250

454. usage_prot_G01442
   prot_pool => prot_G01442  (chloroplast)
   Genes: ATShahdara_5G47300

455. usage_prot_G01447
   prot_pool => prot_G01447  (chloroplast)
   Genes: ATShahdara_5G24100

456. usage_prot_G01451
   prot_pool => prot_G01451  (chloroplast)
   Genes: ATShahdara_5G64660

457. usage_prot_G01465
   prot_pool => prot_G01465  (chloroplast)
   Genes: ATShahdara_5G18480

458. usage_prot_G01466
   prot_pool => prot_G01466  (chloroplast)
   Genes: ATShahdara_5G51760

459. usage_prot_G01467
   prot_pool => prot_G01467  (chloroplast)
   Genes: ATShahdara_5G64970

460. usage_prot_G01468
   prot_pool => prot_G01468  (chloroplast)
   Genes: ATShahdara_5G23960

461. usage_prot_G01476
   prot_pool => prot_G01476  (chloroplast)
   Genes: ATShahdara_5G62760

462. usage_prot_G01478
   prot_pool => prot_G01478  (chloroplast)
   Genes: ATShahdara_5G19190

463. usage_prot_G01480
   prot_pool => prot_G01480  (chloroplast)
   Genes: ATShahdara_5G13380

464. usage_prot_G01483
   prot_pool => prot_G01483  (chloroplast)
   Genes: ATShahdara_5G23950

465. usage_prot_G01486
   prot_pool => prot_G01486  (chloroplast)
   Genes: ATShahdara_5G65090

466. usage_prot_G01496
   prot_pool => prot_G01496  (chloroplast)
   Genes: ATShahdara_5G29770

467. usage_prot_G01513
   prot_pool => prot_G01513  (chloroplast)
   Genes: ATShahdara_5G42850

468. usage_prot_G01522
   prot_pool => prot_G01522  (chloroplast)
   Genes: ATShahdara_5G12440

469. usage_prot_G01526
   prot_pool => prot_G01526  (chloroplast)
   Genes: ATShahdara_5G56540

470. usage_prot_G01530
   prot_pool => prot_G01530  (chloroplast)
   Genes: ATShahdara_5G37940

471. usage_prot_G01546
   prot_pool => prot_G01546  (chloroplast)
   Genes: ATShahdara_5G60170

472. ATP:Sedoheptulose 7-phosphate 1-phosphotransferase (R01843_EXP_2), EC 2.7.1.11
   Adenosine 5-triphosphate + Sedoheptulose 7-phosphate + 0.0380345 prot_G01546 => Adenosine 5-diphosphate + H+, proton + Sedoheptulose 1,7-bisphosphate  (chloroplast)
   Genes: ATShahdara_5G60170

473. usage_prot_G01549
   prot_pool => prot_G01549  (chloroplast)
   Genes: ATShahdara_5G37960

474. usage_prot_G01555
   prot_pool => prot_G01555  (chloroplast)
   Genes: ATShahdara_5G35900

475. usage_prot_G01556
   prot_pool => prot_G01556  (chloroplast)
   Genes: ATShahdara_5G18650

476. usage_prot_G01557
   prot_pool => prot_G01557  (chloroplast)
   Genes: ATShahdara_5G37950

477. usage_prot_G01563
   prot_pool => prot_G01563  (chloroplast)
   Genes: ATShahdara_5G29370

478. usage_prot_G01564
   prot_pool => prot_G01564  (chloroplast)
   Genes: ATShahdara_5G53010

479. usage_prot_G01570
   prot_pool => prot_G01570  (chloroplast)
   Genes: ATShahdara_CG10160

480. usage_prot_G01572
   prot_pool => prot_G01572  (chloroplast)
   Genes: ATShahdara_CG10260

481. usage_prot_G01574
   prot_pool => prot_G01574  (chloroplast)
   Genes: ATShahdara_CG10110

482. usage_prot_G01579
   prot_pool => prot_G01579  (chloroplast)
   Genes: ATShahdara_CG10090

483. usage_prot_G01583
   prot_pool => prot_G01583  (chloroplast)
   Genes: ATShahdara_CG10270

484. usage_prot_G01585
   prot_pool => prot_G01585  (chloroplast)
   Genes: ATShahdara_CG10040

485. usage_prot_G01588
   prot_pool => prot_G01588  (chloroplast)
   Genes: ATShahdara_CG10280

486. usage_prot_G01592
   prot_pool => prot_G01592  (chloroplast)
   Genes: ATShahdara_CG10050

487. usage_prot_G01594
   prot_pool => prot_G01594  (chloroplast)
   Genes: ATShahdara_CG10310

488. usage_prot_G01595
   prot_pool => prot_G01595  (chloroplast)
   Genes: ATShahdara_CG10120

489. usage_prot_G01598
   prot_pool => prot_G01598  (chloroplast)
   Genes: ATShahdara_CG10080

490. usage_prot_G01599
   prot_pool => prot_G01599  (chloroplast)
   Genes: ATShahdara_CG10250

491. usage_prot_G01600
   prot_pool => prot_G01600  (chloroplast)
   Genes: ATShahdara_CG10020

492. usage_prot_G01602
   prot_pool => prot_G01602  (chloroplast)
   Genes: ATShahdara_CG10100

493. usage_prot_O04921
   prot_pool => prot_O04921  (chloroplast)
   Genes: At2g30390

494. usage_prot_O22229
   prot_pool => prot_O22229  (chloroplast)
   Genes: At2g41680

495. usage_prot_O22682
   prot_pool => prot_O22682  (chloroplast)
   Genes: At3g03630

496. usage_prot_O23141
   prot_pool => prot_O23141  (chloroplast)
   Genes: At4g34710

497. usage_prot_O23247
   prot_pool => prot_O23247  (chloroplast)
   Genes: At4g26300

498. usage_prot_O23324
   prot_pool => prot_O23324  (chloroplast)
   Genes: At4g14680

499. usage_prot_O23553
   prot_pool => prot_O23553  (chloroplast)
   Genes: At4g17090

500. usage_prot_O48593
   prot_pool => prot_O48593  (chloroplast)
   Genes: At4g17300

501. usage_prot_O48741
   prot_pool => prot_O48741  (chloroplast)
   Genes: At1g03630

502. usage_prot_O48782
   prot_pool => prot_O48782  (chloroplast)
   Genes: At2g26670

503. usage_prot_O49196
   prot_pool => prot_O49196  (chloroplast)
   Genes: At4g39940

504. usage_prot_O49203
   prot_pool => prot_O49203  (chloroplast)
   Genes: At4g11010

505. usage_prot_O49675
   prot_pool => prot_O49675  (chloroplast)
   Genes: At4g19170

506. R07510 (R07510_EXP_2), EC 1.14.99.-
   15-cis-Phytoene + 2 Plastoquinone-9 + 0.213795 prot_O49675 => 9,9'-dicis-zeta-Carotene + 2 Plastoquinol-9  (chloroplast)
   Genes: At4g19170
   Note: Imported from aragem model, gpr from Uniprot; Modified to account for stoichiometry; Mechanism unknown

507. usage_prot_O64903
   prot_pool => prot_O64903  (chloroplast)
   Genes: At5g63310

508. usage_prot_O65572
   prot_pool => prot_O65572  (chloroplast)
   Genes: At3g63520

509. R07510 (R07510_EXP_1), EC 1.14.99.-
   15-cis-Phytoene + 2 Plastoquinone-9 + 0.625033 prot_O65572 => 9,9'-dicis-zeta-Carotene + 2 Plastoquinol-9  (chloroplast)
   Genes: At3g63520
   Note: Imported from aragem model, gpr from Uniprot; Modified to account for stoichiometry; Mechanism unknown

510. usage_prot_O82392
   prot_pool => prot_O82392  (chloroplast)
   Genes: At2g29630

511. usage_prot_P0DI07
   prot_pool => prot_P0DI07  (chloroplast)
   Genes: At1g71920

512. usage_prot_P21218
   prot_pool => prot_P21218  (chloroplast)
   Genes: At4g27440

513. usage_prot_P25853
   prot_pool => prot_P25853  (chloroplast)
   Genes: At4g15210

514. usage_prot_P31166
   prot_pool => prot_P31166  (chloroplast)
   Genes: At1g27450

515. usage_prot_P32068
   prot_pool => prot_P32068  (chloroplast)
   Genes: At5g05730

516. usage_prot_P34802
   prot_pool => prot_P34802  (chloroplast)
   Genes: At4g36810

517. usage_prot_P37271
   prot_pool => prot_P37271  (chloroplast)
   Genes: At5g17230

518. geranylgeranyl-diphosphate:geranylgeranyl-diphosphate geranylgeranyltransferase (R07916), EC 2.5.1.32
   2 Geranylgeranyl_diphosphate + 248.688 prot_P37271 => 2 Diphosphate, Pyrophosphate + all-trans-Phytoene  (chloroplast)
   Genes: At5g17230
   Note: Imported from aragem model, gpr from Uniprot

519. usage_prot_P42043
   prot_pool => prot_P42043  (chloroplast)
   Genes: At5g26030

520. usage_prot_P46248
   prot_pool => prot_P46248  (chloroplast)
   Genes: At4g31990

521. usage_prot_P46416
   prot_pool => prot_P46416  (chloroplast)
   Genes: At5g27380

522. usage_prot_P46644
   prot_pool => prot_P46644  (chloroplast)
   Genes: At5g11520

523. usage_prot_P47999
   prot_pool => prot_P47999  (chloroplast)
   Genes: At2g43750

524. usage_prot_P52422
   prot_pool => prot_P52422  (chloroplast)
   Genes: At1g31220

525. usage_prot_P53780
   prot_pool => prot_P53780  (chloroplast)
   Genes: At3g57050

526. usage_prot_P55217
   prot_pool => prot_P55217  (chloroplast)
   Genes: At3g01120

527. usage_prot_P55230
   prot_pool => prot_P55230  (chloroplast)
   Genes: At1g27680

528. usage_prot_P56759
   prot_pool => prot_P56759  (chloroplast)
   Genes: AtCg00130

529. usage_prot_P56761
   prot_pool => prot_P56761  (chloroplast)
   Genes: AtCg00270

530. usage_prot_P56765
   prot_pool => prot_P56765  (chloroplast)
   Genes: AtCg00500

531. usage_prot_P56768
   prot_pool => prot_P56768  (chloroplast)
   Genes: AtCg00510

532. usage_prot_P56769
   prot_pool => prot_P56769  (chloroplast)
   Genes: AtCg00630

533. usage_prot_P56779
   prot_pool => prot_P56779  (chloroplast)
   Genes: AtCg00580

534. usage_prot_P56780
   prot_pool => prot_P56780  (chloroplast)
   Genes: AtCg00710

535. usage_prot_P56781
   prot_pool => prot_P56781  (chloroplast)
   Genes: AtCg00550

536. usage_prot_P56782
   prot_pool => prot_P56782  (chloroplast)
   Genes: AtCg00070

537. usage_prot_P56790
   prot_pool => prot_P56790  (chloroplast)
   Genes: AtCg00300

538. usage_prot_P60129
   prot_pool => prot_P60129  (chloroplast)
   Genes: AtCg00560

539. usage_prot_P61839
   prot_pool => prot_P61839  (chloroplast)
   Genes: AtCg00690

540. usage_prot_P62090
   prot_pool => prot_P62090  (chloroplast)
   Genes: AtCg01060

541. usage_prot_P62095
   prot_pool => prot_P62095  (chloroplast)
   Genes: AtCg00570

542. usage_prot_P62100
   prot_pool => prot_P62100  (chloroplast)
   Genes: AtCg00080

543. usage_prot_P62109
   prot_pool => prot_P62109  (chloroplast)
   Genes: AtCg00220

544. usage_prot_P62113
   prot_pool => prot_P62113  (chloroplast)
   Genes: AtCg00700

545. usage_prot_P93740
   prot_pool => prot_P93740  (chloroplast)
   Genes: At2g42070

546. usage_prot_P93832
   prot_pool => prot_P93832  (chloroplast)
   Genes: At1g80560

547. usage_prot_P93836
   prot_pool => prot_P93836  (chloroplast)
   Genes: At1g06570

548. usage_prot_Q00917
   prot_pool => prot_Q00917  (chloroplast)
   Genes: At5g49190

549. usage_prot_Q0WUA3
   prot_pool => prot_Q0WUA3  (chloroplast)
   Genes: At1g60600

550. usage_prot_Q0WWW9
   prot_pool => prot_Q0WWW9  (chloroplast)
   Genes: At5g59250

551. usage_prot_Q15KI9
   prot_pool => prot_Q15KI9  (chloroplast)
   Genes: At1g68890/At1g68900

552. usage_prot_Q1ACB3
   prot_pool => prot_Q1ACB3  (chloroplast)
   Genes: At3g11945

553. usage_prot_Q1H537
   prot_pool => prot_Q1H537  (chloroplast)
   Genes: At5g18660

554. usage_prot_Q38802
   prot_pool => prot_Q38802  (chloroplast)
   Genes: At4g02780

555. usage_prot_Q38814
   prot_pool => prot_Q38814  (chloroplast)
   Genes: At5g54770

556. usage_prot_Q38932
   prot_pool => prot_Q38932  (chloroplast)
   Genes: At5g57030

557. usage_prot_Q38933
   prot_pool => prot_Q38933  (chloroplast)
   Genes: At3g10230

558. usage_prot_Q39101
   prot_pool => prot_Q39101  (chloroplast)
   Genes: At5g01600

559. usage_prot_Q39249
   prot_pool => prot_Q39249  (chloroplast)
   Genes: At1g08550

560. violaxanthin:ascorbate oxidoreductase (R10055), EC 1.23.5.1
   2 Ascorbate + Violaxanthin + 0.0157742 prot_Q39249 => 2 H2O, water + 2 Dehydroascorbate + Zeaxanthin  (chloroplast)
   Genes: At1g08550
   Note: Imported from aragem model, gpr from Uniprot

561. usage_prot_Q3ED65
   prot_pool => prot_Q3ED65  (chloroplast)
   Genes: At1g23360

562. usage_prot_Q3KTM0
   prot_pool => prot_Q3KTM0  (chloroplast)
   Genes: At5g49740

563. Fe2+:NAD+ oxidoreductase; (R00092), EC 1.16.1.7
   Nicotinamide adenine dinucleotide - reduced + 2 Fe3+ + 1.73099 prot_Q3KTM0 => H+, proton + 2 Fe2+ + Nicotinamide adenine dinucleotide  (chloroplast)
   Genes: At5g49740
   Note: Imported from aragem model, gpr from Uniprot

564. usage_prot_Q42536
   prot_pool => prot_Q42536  (chloroplast)
   Genes: At5g54190

565. usage_prot_Q42561
   prot_pool => prot_Q42561  (chloroplast)
   Genes: At3g25110

566. usage_prot_Q42601
   prot_pool => prot_Q42601  (chloroplast)
   Genes: At1g29900

567. usage_prot_Q43295
   prot_pool => prot_Q43295  (chloroplast)
   Genes: At2g14750

568. usage_prot_Q43870
   prot_pool => prot_Q43870  (chloroplast)
   Genes: At1g19920

569. usage_prot_Q56X52
   prot_pool => prot_Q56X52  (chloroplast)
   Genes: At4g22260

570. usage_prot_Q56Y42
   prot_pool => prot_Q56Y42  (chloroplast)
   Genes: At5g53580

571. usage_prot_Q5M731
   prot_pool => prot_Q5M731  (chloroplast)
   Genes: At1g22940

572. usage_prot_Q66WT5
   prot_pool => prot_Q66WT5  (chloroplast)
   Genes: At4g11910

573. usage_prot_Q6NPM8
   prot_pool => prot_Q6NPM8  (chloroplast)
   Genes: At4g39120

574. usage_prot_Q76FS5
   prot_pool => prot_Q76FS5  (chloroplast)
   Genes: At1g17050

575. usage_prot_Q7X9V3
   prot_pool => prot_Q7X9V3  (chloroplast)
   Genes: At1g32070

576. usage_prot_Q7XA78
   prot_pool => prot_Q7XA78  (chloroplast)
   Genes: At1g03055

577. usage_prot_Q7XJM2
   prot_pool => prot_Q7XJM2  (chloroplast)
   Genes: At2g44990

578. usage_prot_Q84JF0
   prot_pool => prot_Q84JF0  (chloroplast)
   Genes: At5g67520

579. usage_prot_Q84JF4
   prot_pool => prot_Q84JF4  (chloroplast)
   Genes: At2g22910

580. usage_prot_Q84R11
   prot_pool => prot_Q84R11  (chloroplast)
   Genes: At3g17470

581. usage_prot_Q84UV0
   prot_pool => prot_Q84UV0  (chloroplast)
   Genes: At1g61680

582. usage_prot_Q8GUN2
   prot_pool => prot_Q8GUN2  (chloroplast)
   Genes: At3g56490

583. usage_prot_Q8GXR9
   prot_pool => prot_Q8GXR9  (chloroplast)
   Genes: At5g08740

584. usage_prot_Q8L493
   prot_pool => prot_Q8L493  (chloroplast)
   Genes: At5g57850

585. usage_prot_Q8L762
   prot_pool => prot_Q8L762  (chloroplast)
   Genes: At2g32290

586. usage_prot_Q8L785
   prot_pool => prot_Q8L785  (chloroplast)
   Genes: At3g48110

587. usage_prot_Q8LAH8
   prot_pool => prot_Q8LAH8  (chloroplast)
   Genes: At4g23900

588. usage_prot_Q8LDU4
   prot_pool => prot_Q8LDU4  (chloroplast)
   Genes: At4g37000

589. usage_prot_Q8LE52
   prot_pool => prot_Q8LE52  (chloroplast)
   Genes: At5g16710

590. usage_prot_Q8RUF8
   prot_pool => prot_Q8RUF8  (chloroplast)
   Genes: At5g12040

591. usage_prot_Q8RWT8
   prot_pool => prot_Q8RWT8  (chloroplast)
   Genes: At1g11870

592. usage_prot_Q8RX72
   prot_pool => prot_Q8RX72  (chloroplast)
   Genes: At4g30910

593. usage_prot_Q8RXE9
   prot_pool => prot_Q8RXE9  (chloroplast)
   Genes: At2g25840

594. usage_prot_Q8RXK8
   prot_pool => prot_Q8RXK8  (chloroplast)
   Genes: At5g49030

595. usage_prot_Q8RYE9
   prot_pool => prot_Q8RYE9  (chloroplast)
   Genes: At2g33255

596. usage_prot_Q8S948
   prot_pool => prot_Q8S948  (chloroplast)
   Genes: At1g78510

597. usage_prot_Q8VWJ1
   prot_pool => prot_Q8VWJ1  (chloroplast)
   Genes: At2g18950

598. usage_prot_Q8VY26
   prot_pool => prot_Q8VY26  (chloroplast)
   Genes: At4g32810

599. usage_prot_Q8VY77
   prot_pool => prot_Q8VY77  (chloroplast)
   Genes: At1g27695

600. usage_prot_Q8VYJ1
   prot_pool => prot_Q8VYJ1  (chloroplast)
   Genes: At1g30520

601. usage_prot_Q8VYW2
   prot_pool => prot_Q8VYW2  (chloroplast)
   Genes: At5g18670

602. usage_prot_Q8W033
   prot_pool => prot_Q8W033  (chloroplast)
   Genes: At4g34240

603. usage_prot_Q8W593
   prot_pool => prot_Q8W593  (chloroplast)
   Genes: At1g67280

604. usage_prot_Q93Z53
   prot_pool => prot_Q93Z53  (chloroplast)
   Genes: At1g32440

605. usage_prot_Q944P7
   prot_pool => prot_Q944P7  (chloroplast)
   Genes: At4g30920

606. usage_prot_Q94A82
   prot_pool => prot_Q94A82  (chloroplast)
   Genes: At5g20070

607. usage_prot_Q94AF2
   prot_pool => prot_Q94AF2  (chloroplast)
   Genes: At5g19150

608. usage_prot_Q94F00
   prot_pool => prot_Q94F00  (chloroplast)
   Genes: At1g31190

609. usage_prot_Q94FY7
   prot_pool => prot_Q94FY7  (chloroplast)
   Genes: At4g32770

610. usage_prot_Q94JM2
   prot_pool => prot_Q94JM2  (chloroplast)
   Genes: At3g06200

611. usage_prot_Q9C524
   prot_pool => prot_Q9C524  (chloroplast)
   Genes: At1g66430

612. usage_prot_Q9C5U8
   prot_pool => prot_Q9C5U8  (chloroplast)
   Genes: At5g63890

613. usage_prot_Q9C666
   prot_pool => prot_Q9C666  (chloroplast)
   Genes: At1g26220

614. usage_prot_Q9C9L4
   prot_pool => prot_Q9C9L4  (chloroplast)
   Genes: At1g69720

615. usage_prot_Q9CA67
   prot_pool => prot_Q9CA67  (chloroplast)
   Genes: At1g74470

616. usage_prot_Q9FFC7
   prot_pool => prot_Q9FFC7  (chloroplast)
   Genes: At5g22800

617. usage_prot_Q9FK88
   prot_pool => prot_Q9FK88  (chloroplast)
   Genes: At5g22510

618. usage_prot_Q9FKS0
   prot_pool => prot_Q9FKS0  (chloroplast)
   Genes: At5g40870

619. usage_prot_Q9FLW9
   prot_pool => prot_Q9FLW9  (chloroplast)
   Genes: At5g52920

620. usage_prot_Q9FMT1
   prot_pool => prot_Q9FMT1  (chloroplast)
   Genes: At5g14200

621. usage_prot_Q9FN41
   prot_pool => prot_Q9FN41  (chloroplast)
   Genes: At5g53850

622. usage_prot_Q9FYC2
   prot_pool => prot_Q9FYC2  (chloroplast)
   Genes: At3g44880

623. usage_prot_Q9FYR6
   prot_pool => prot_Q9FYR6  (chloroplast)
   Genes: At5g52520

624. usage_prot_Q9LHR4
   prot_pool => prot_Q9LHR4  (chloroplast)
   Genes: At3g32040

625. usage_prot_Q9LI77
   prot_pool => prot_Q9LI77  (chloroplast)
   Genes: At3g25660

626. usage_prot_Q9LIA0
   prot_pool => prot_Q9LIA0  (chloroplast)
   Genes: At3g29430

627. usage_prot_Q9LIK0
   prot_pool => prot_Q9LIK0  (chloroplast)
   Genes: At3g22960

628. usage_prot_Q9LIK9
   prot_pool => prot_Q9LIK9  (chloroplast)
   Genes: At3g22890

629. usage_prot_Q9LJE2
   prot_pool => prot_Q9LJE2  (chloroplast)
   Genes: At3g13490

630. usage_prot_Q9LK34
   prot_pool => prot_Q9LK34  (chloroplast)
   Genes: At3g27190

631. usage_prot_Q9LMR3
   prot_pool => prot_Q9LMR3  (chloroplast)
   Genes: At1g15710

632. usage_prot_Q9LQC0
   prot_pool => prot_Q9LQC0  (chloroplast)
   Genes: At1g58300

633. usage_prot_Q9LRR0
   prot_pool => prot_Q9LRR0  (chloroplast)
   Genes: At3g14510

634. usage_prot_Q9LSA9
   prot_pool => prot_Q9LSA9  (chloroplast)
   Genes: At3g18680

635. usage_prot_Q9LTX3
   prot_pool => prot_Q9LTX3  (chloroplast)
   Genes: At5g49970

636. usage_prot_Q9LUD9
   prot_pool => prot_Q9LUD9  (chloroplast)
   Genes: At3g14550

637. usage_prot_Q9LUE1
   prot_pool => prot_Q9LUE1  (chloroplast)
   Genes: At3g14530

638. usage_prot_Q9LV03
   prot_pool => prot_Q9LV03  (chloroplast)
   Genes: At5g53460

639. usage_prot_Q9LVI9
   prot_pool => prot_Q9LVI9  (chloroplast)
   Genes: At3g17810

640. usage_prot_Q9LVJ3
   prot_pool => prot_Q9LVJ3  (chloroplast)
   Genes: At3g14050

641. usage_prot_Q9LY74
   prot_pool => prot_Q9LY74  (chloroplast)
   Genes: At3g63410

642. usage_prot_Q9LYN2
   prot_pool => prot_Q9LYN2  (chloroplast)
   Genes: At3g56090

643. usage_prot_Q9M2T9
   prot_pool => prot_Q9M2T9  (chloroplast)
   Genes: At3g55400

644. usage_prot_Q9M336
   prot_pool => prot_Q9M336  (chloroplast)
   Genes: At3g53900

645. usage_prot_Q9M591
   prot_pool => prot_Q9M591  (chloroplast)
   Genes: At3g56940

646. usage_prot_Q9M876
   prot_pool => prot_Q9M876  (chloroplast)
   Genes: At3g02660

647. usage_prot_Q9M903
   prot_pool => prot_Q9M903  (chloroplast)
   Genes: At3g06960

648. usage_prot_Q9M9V6
   prot_pool => prot_Q9M9V6  (chloroplast)
   Genes: At1g18870

649. usage_prot_Q9M9Y8
   prot_pool => prot_Q9M9Y8  (chloroplast)
   Genes: At1g06820

650. usage_prot_Q9S756
   prot_pool => prot_Q9S756  (chloroplast)
   Genes: At2g40300

651. usage_prot_Q9S795
   prot_pool => prot_Q9S795  (chloroplast)
   Genes: At1g74920

652. usage_prot_Q9S7D8
   prot_pool => prot_Q9S7D8  (chloroplast)
   Genes: At5g43780

653. usage_prot_Q9S7H8
   prot_pool => prot_Q9S7H8  (chloroplast)
   Genes: At1g74710

654. usage_prot_Q9SA14
   prot_pool => prot_Q9SA14  (chloroplast)
   Genes: At1g31180

655. usage_prot_Q9SAC0
   prot_pool => prot_Q9SAC0  (chloroplast)
   Genes: At1g10830

656. usage_prot_Q9SAK2
   prot_pool => prot_Q9SAK2  (chloroplast)
   Genes: At1g79460

657. usage_prot_Q9SCY0
   prot_pool => prot_Q9SCY0  (chloroplast)
   Genes: At5g51820

658. usage_prot_Q9SD76
   prot_pool => prot_Q9SD76  (chloroplast)
   Genes: At3g46970

659. usage_prot_Q9SI64
   prot_pool => prot_Q9SI64  (chloroplast)
   Genes: At2g16500

660. usage_prot_Q9SIE1
   prot_pool => prot_Q9SIE1  (chloroplast)
   Genes: At2g22250

661. usage_prot_Q9SJ89
   prot_pool => prot_Q9SJ89  (chloroplast)
   Genes: At2g04700

662. usage_prot_Q9SLA8
   prot_pool => prot_Q9SLA8  (chloroplast)
   Genes: At2g05990

663. usage_prot_Q9SNY3
   prot_pool => prot_Q9SNY3  (chloroplast)
   Genes: At5g66280

664. usage_prot_Q9SR43
   prot_pool => prot_Q9SR43  (chloroplast)
   Genes: At3g09150

665. usage_prot_Q9SRL5
   prot_pool => prot_Q9SRL5  (chloroplast)
   Genes: At3g11050

666. usage_prot_Q9SV64
   prot_pool => prot_Q9SV64  (chloroplast)
   Genes: At4g13050

667. usage_prot_Q9SV68
   prot_pool => prot_Q9SV68  (chloroplast)
   Genes: At4g13010

668. usage_prot_Q9SYH1
   prot_pool => prot_Q9SYH1  (chloroplast)
   Genes: At1g54130

669. usage_prot_Q9SZ54
   prot_pool => prot_Q9SZ54  (chloroplast)
   Genes: At4g31870

670. usage_prot_Q9SZ63
   prot_pool => prot_Q9SZ63  (chloroplast)
   Genes: At4g11980

671. usage_prot_Q9SZR0
   prot_pool => prot_Q9SZR0  (chloroplast)
   Genes: At4g29890

672. usage_prot_Q9ZPF5
   prot_pool => prot_Q9ZPF5  (chloroplast)
   Genes: At4g08870

673. usage_prot_Q9ZSK1
   prot_pool => prot_Q9ZSK1  (chloroplast)
   Genes: At1g64970

674. usage_prot_Q9ZU77
   prot_pool => prot_Q9ZU77  (chloroplast)
   Genes: At2g18620

675. usage_prot_Q9ZUC1
   prot_pool => prot_Q9ZUC1  (chloroplast)
   Genes: At1g23740

676. usage_prot_Q9ZUR7
   prot_pool => prot_Q9ZUR7  (chloroplast)
   Genes: At2g37500

677. usage_prot_standard
   prot_pool => prot_standard  (chloroplast)
   Genes: std

678. valine:(S)-3-methyl-2-oxopentanoate aminotransferase (R02200), EC 2.6.1.32
   L-Valine + (S)-3-Methyl-2-oxopentanoic acid + 0.447731 prot_standard => H+, proton + L-Isoleucine + 3-Methyl-2-oxobutanoate  (chloroplast)
   Note: Evidence and GPR from Uniprot or BRENDA

679. FADH2:NAD+ oxidoreductase (R09748), EC 1.5.1.36, 1.5.1.37, 1.5.1.45
   FADH2 + Nicotinamide adenine dinucleotide + 0.447731 prot_standard => Nicotinamide adenine dinucleotide - reduced + FAD; Flavin adenine dinucleotide + H+, proton  (chloroplast)
   Note: Added for modeling purpose. Some way of activating FAD must be present